A KEGG organism pathway
Organism: Janthinobacterium sp. B9-8 (Prokaryotes > Bacteria > Betaproteobacteria > Janthinobacterium)
Projected from a reference pathway through KEGG orthologs, so not all of it need apply to this organism.

## Reaction sequence 1
1. 5-Phospho-alpha-D-ribose 1-diphosphate <=> 1-(5-Phospho-D-ribosyl)-ATP. 1-(5-Phospho-D-ribosyl)-ATP + Diphosphate <=> ATP + 5-Phospho-alpha-D-ribose 1-diphosphate (R01071, EC 2.4.2.17). Catalysed by ATP phosphoribosyltransferase: hisG (VN23_18420); ATP phosphoribosyltransferase regulatory subunit: hisZ (VN23_04675).
2. 1-(5-Phospho-D-ribosyl)-ATP => Phosphoribosyl-AMP. 1-(5-Phospho-D-ribosyl)-ATP + H2O <=> Phosphoribosyl-AMP + Diphosphate (R04035, EC 3.6.1.31). Catalysed by phosphoribosyl-ATP pyrophosphohydrolase: VN23_18280.
3. Phosphoribosyl-AMP => 5-(5-Phospho-D-ribosylaminoformimino)-1-(5-phosphoribosyl)-imidazole-4-carboxamide. Phosphoribosyl-AMP + H2O <=> 5-(5-Phospho-D-ribosylaminoformimino)-1-(5-phosphoribosyl)-imidazole-4-carboxamide (R04037, EC 3.5.4.19). Catalysed by phosphoribosyl-AMP cyclohydrolase: hisI (VN23_18285).
4. 5-(5-Phospho-D-ribosylaminoformimino)-1-(5-phosphoribosyl)-imidazole-4-carboxamide <=> N-(5'-Phospho-D-1'-ribulosylformimino)-5-amino-1-(5''-phospho-D-ribosyl)-4-imidazolecarboxamide (R04640, EC 5.3.1.16). Catalysed by phosphoribosylformimino-5-aminoimidazole carboxamide ribotide isomerase: VN23_18300.
5. N-(5'-Phospho-D-1'-ribulosylformimino)-5-amino-1-(5''-phospho-D-ribosyl)-4-imidazolecarboxamide => D-erythro-1-(Imidazol-4-yl)glycerol 3-phosphate. N-(5'-Phospho-D-1'-ribulosylformimino)-5-amino-1-(5''-phospho-D-ribosyl)-4-imidazolecarboxamide + L-Glutamine <=> D-erythro-1-(Imidazol-4-yl)glycerol 3-phosphate + 1-(5'-Phosphoribosyl)-5-amino-4-imidazolecarboxamide + L-Glutamate (R04558, EC 4.3.2.10). Catalysed by imidazole glycerol-phosphate synthase subunit HisF: VN23_18290; imidazole glycerol-phosphate synthase subunit HisH: hisH (VN23_18305).
6. D-erythro-1-(Imidazol-4-yl)glycerol 3-phosphate => 3-(Imidazol-4-yl)-2-oxopropyl phosphate. D-erythro-1-(Imidazol-4-yl)glycerol 3-phosphate <=> 3-(Imidazol-4-yl)-2-oxopropyl phosphate + H2O (R03457, EC 4.2.1.19). Catalysed by imidazoleglycerol-phosphate dehydratase: VN23_18315.
7. 3-(Imidazol-4-yl)-2-oxopropyl phosphate <=> L-Histidinol phosphate. L-Histidinol phosphate + 2-Oxoglutarate <=> 3-(Imidazol-4-yl)-2-oxopropyl phosphate + L-Glutamate (R03243, EC 2.6.1.9). Catalysed by histidinol-phosphate aminotransferase: VN23_11135, VN23_04295.
8. L-Histidinol phosphate => L-Histidinol. L-Histidinol phosphate + H2O <=> L-Histidinol + Orthophosphate (R03013, EC 3.1.3.15). Catalysed by histidinol-phosphatase: VN23_03845.
9. L-Histidinol => L-Histidinal. L-Histidinol + NAD+ <=> L-Histidinal + NADH + H+ (R03012, EC 1.1.1.23). Catalysed by histidinol dehydrogenase: VN23_18365.
10. L-Histidinal => L-Histidine. L-Histidinal + H2O + NAD+ <=> L-Histidine + NADH + H+ (R01163, EC 1.1.1.23). Catalysed by histidinol dehydrogenase: VN23_18365.

## Reaction sequence 2 (genes listed for only part of it)
1. L-Histidine => Urocanate. L-Histidine <=> Urocanate + Ammonia (R01168, EC 4.3.1.3). Catalysed by histidine ammonia-lyase: VN23_02765, VN23_07135.
2. Urocanate => 4-Imidazolone-5-propanoate. 4-Imidazolone-5-propanoate <=> Urocanate + H2O (R02914, EC 4.2.1.49). Catalysed by urocanate hydratase: VN23_02770.
3. 4-Imidazolone-5-propanoate => N-Formimino-L-glutamate. 4-Imidazolone-5-propanoate + H2O <=> N-Formimino-L-glutamate (R02288, EC 3.5.2.7). Catalysed by imidazolonepropionase: VN23_02780.
4. N-Formimino-L-glutamate => N-Formyl-L-glutamate. Reaction R02286. No gene is listed for this step.
5. N-Formyl-L-glutamate => L-Glutamate. Reaction R00525. No gene is listed for this step.
  Alternative to steps 4-5: N-Formimino-L-glutamate => L-Glutamate. N-Formimino-L-glutamate + H2O <=> L-Glutamate + Formamide (R02285, EC 3.5.3.8). Catalysed by formiminoglutamase: VN23_02775.

Name of this pathway: Histidine metabolism - Janthinobacterium sp. B9-8
KEGG pathway jab00340
Class: Metabolism > Amino acid metabolism

## Modules complete in this genome
  Histidine biosynthesis, PRPP => histidine (M00026)
  Histidine degradation, histidine => N-formiminoglutamate => glutamate (M00045)
